Glutathione metabolism in Mediterraneibacter torques
Subsystem of 33039.31 (emmamglass/ProbioticsAndWomensHealth), a genome-scale metabolic model of Mediterraneibacter torques. It holds 8 reactions and 4 genes.
The model file names no subsystems; reactions are grouped by the subsystem or pathway that their identifiers have in BiGG, VMH, KEGG or MetaCyc, so a group may be only a fragment of its pathway.
Identifiers like rto:RTO_20110 are KEGG genes, often of other species, which seem to stand in for this genome's matching genes.

1. Isocitrate Dehydrogenase (Nadp+) (rxn33806_c), EC 1.1.1.42
   NADP + Isocitrate => NADPH + CO2 + 2-Oxoglutarate  (cytosol)
   Genes: rto:RTO_20110

2. (5-Glutamyl)-peptide:amino-acid 5-glutamyltransferase (rxn11997_c), EC 2.3.2.2
   R-S-Glutathione + H2O <=> R-S-Cysteinylglycine + L-Glutamate  (cytosol)
   Genes: hpaz:K756_11830

3. Glutathione Gamma-Glutamylaminopeptidase (rxn33431_c), EC 2.3.2.2, 3.4.19.13
   H2O + GSH <=> L-Glutamate + Cys-Gly  (cytosol)
   Genes: hpaz:K756_11830

4. Glutathione:L-Amino-Acid 5-Glutamyltransferase (rxn05952_c), EC 2.3.2.2
   L-Amino acid + GSH <=> (5-L-Glutamyl)-L-amino acid + Cys-Gly  (cytosol)
   Genes: hpaz:K756_11830

5. L-cysteinylglycine dipeptidase (rxn32991_c), EC 3.4.11.1, 3.4.11.2, 3.4.11.23
   H2O + Cys-Gly <=> Glycine + L-Cysteine  (cytosol)
   Genes: rgn:RGna_02875

6. Cytosol Aminopeptidase (rxn31689_c), EC 3.4.11.1, 3.4.11.2, 3.4.11.23
   H2O + R-S-Cysteinylglycine <=> R-S-Alanine + Glycine  (cytosol)
   Genes: rgn:RGna_02875

7. (5-L-Glutamyl)-L-amino-acid 5-glutamyltransferase (cyclizing) (rxn06472_c), EC 2.3.2.4
   (5-L-Glutamyl)-L-amino acid <=> 5-Oxoproline + L-Amino acid  (cytosol)
   Genes: cct:CC1_08810

8. (5-L-Glutamyl)-L-amino-acid 5-glutamyltransferase (cyclizing) (rxn01981_c), EC 2.3.2.4
   gamma-Glutamylcysteine => 5-Oxoproline + L-Cysteine  (cytosol)
   Genes: cct:CC1_08810